Cardiolipin Biosynthesis CL(i-13:0/a-13:0/i-22:0/i-17:0)[rac] (SMP0542662)

Organism: Bos taurus
Category: Metabolite Pathway / Metabolic
Propagated by homology from SMP0357781

Description:
Cardiolipin (CL) is an important component of the inner mitochondrial membrane where it constitutes about 20% of the total lipid composition. It is essential for the optimal function of numerous enzymes that are involved in mitochondrial energy metabolism (Wikipedia). Cardiolipin biosynthesis occurs mainly in the mitochondria, but there also exists an alternative synthesis route for CDP-diacylglycerol that takes place in the endoplasmic reticulum. This second route may supplement this pathway. All membrane-localized enzymes are coloured dark green in the image. First, dihydroxyacetone phosphate (or glycerone phosphate) from glycolysis is used by the cytosolic enzyme glycerol-3-phosphate dehydrogenase [NAD(+)] to synthesize sn-glycerol 3-phosphate. Second, the mitochondrial outer membrane enzyme glycerol-3-phosphate acyltransferase esterifies an acyl-group to the sn-1 position of sn-glycerol 3-phosphate to form 1-acyl-sn-glycerol 3-phosphate (lysophosphatidic acid or LPA). Third, the enzyme 1-acyl-sn-glycerol-3-phosphate acyltransferase converts LPA into phosphatidic acid (PA or 1,2-diacyl-sn-glycerol 3-phosphate) by esterifying an acyl-group to the sn-2 position of the glycerol backbone. PA is then transferred to the inner mitochondrial membrane to continue cardiolipin synthesis. Fourth, magnesium-dependent phosphatidate cytidylyltransferase catalyzes the conversion of PA into CDP-diacylglycerol. Fifth, CDP-diacylglycerol--glycerol-3-phosphate 3-phosphatidyltransferase synthesizes phosphatidylglycerophosphate (PGP). Sixth, phosphatidylglycerophosphatase and protein-tyrosine phosphatase dephosphorylates PGP to form phosphatidylglycerol (PG). Last, cardiolipin synthase catalyzes the synthesis of cardiolipin by transferring a phosphatidyl group from a second CDP-diacylglycerol to PG. It requires a divalent metal cation cofactor.

Reactions among these elements:
1. Dihydroxyacetone phosphate + NADH => Glycerol 3-phosphate + NAD; enzyme: Glycerol-3-phosphate dehydrogenase [NAD(+)], cytoplasmic (GPD1)
2. Isotridecanoyl-CoA + Glycerol 3-phosphate => Coenzyme A + LysoPA(i-13:0/0:0); enzyme: Glycerol-3-phosphate acyltransferase
3. LysoPA(i-13:0/0:0) + Anteisotridecanoyl-CoA => PA(i-13:0/a-13:0) + Coenzyme A; enzyme: 1-Acyl-sn-glycerol-3-phosphate acyltransferase epsilon
4. Cytidine triphosphate + PA(i-13:0/a-13:0) => Pyrophosphate + CDP-DG(i-13:0/a-13:0); enzyme: Phosphatidate cytidylyltransferase 2
5. CDP-DG(i-13:0/a-13:0) + Glycerol 3-phosphate => PGP(i-13:0/a-13:0) + Cytidine monophosphate; enzyme: CDP-diacylglycerol--glycerol-3-phosphate 3-phosphatidyltransferase, mitochondrial

Proteins:
Glycerol-3-phosphate dehydrogenase [NAD(+)], cytoplasmic (GPD1, Q5EA88); Glycerol-3-phosphate dehydrogenase [NAD(+)], cytoplasmic (GPD1, Q2HJE6); Phosphatidate cytidylyltransferase 2 (CDS2, A0JNC1); CDP-diacylglycerol--glycerol-3-phosphate 3-phosphatidyltransferase, mitochondrial (PGS1, Q2KJ28); Glycerol-3-phosphate acyltransferase; 1-Acyl-sn-glycerol-3-phosphate acyltransferase epsilon; Phosphatidylglycerophosphatase and protein-tyrosine phosphatase 1; Cardiolipin synthase

Genes in the diagram:
GPAM, AGPAT4, PTPMT1, CRLS1

Metabolites:
Anteisotridecanoyl-CoA; CDP-DG(i-13:0/a-13:0); CDP-DG(i-22:0/i-17:0); Coenzyme A; Cytidine monophosphate; Cytidine triphosphate; Dihydroxyacetone phosphate; Glycerol 3-phosphate; Hydrogen Ion; Isotridecanoyl-CoA; LysoPA(i-13:0/0:0); NAD; NADH; PA(i-13:0/a-13:0); PG(16:0/16:0); PGP(i-13:0/a-13:0); Phosphate; Pyrophosphate; Water

References:
PMID 16305752, PMID 16276094, PMID 19393038